One subsystem of TBE6-bin-05_model_KBase_model (celawson87/reverseEcology), a genome-scale metabolic model of an organism or community that the file does not name: 5 reactions and 5 genes.
The model file names no subsystems; reactions are grouped by the subsystem or pathway that their identifiers have in BiGG, VMH, KEGG or MetaCyc, so a group may be only a fragment of its pathway.

reaction | equation | compartment | EC | gene rule | PMID
ATP:D-tagatose-6-phosphate 1-phosphotransferase | ATP + D-Tagatose 6-phosphate <=> ADP + H+ + D-Tagatose 1,6-biphosphate | cytosol_0 | 2.7.1.11, 2.7.1.144, 2.7.1.56 | ((TBE6-bin-05.genome.CDS.2234)) or ((TBE6-bin-05.genome.CDS.1984)) | -
D tagatose 1 6 bisphosphate D glyceraldehyde 3 phosphate lyase glycerone phosphate forming | D-Tagatose 1,6-biphosphate <=> Glycerone-phosphate + Glyceraldehyde3-phosphate | cytosol_0 | 4.1.2.40 | TBE6-bin-05.genome.CDS.486 | -
UDPglucose 4-epimerase | UDP-glucose <=> UDP-galactose | cytosol_0 | 5.1.3.2 | TBE6-bin-05.genome.CDS.3055 | -
UTP alpha D galactose 1 phosphate uridylyltransferase | UTP + D-Galactose 1-phosphate <=> PPi + UDP-galactose | cytosol_0 | 2.7.7.10 | TBE6-bin-05.genome.CDS.1681 | -
ATP:D-galactose 1-phosphotransferase | ATP + Galactose <=> ADP + H+ + D-Galactose 1-phosphate | cytosol_0 | 2.7.1.6 | TBE6-bin-05.genome.CDS.1984 | -

Subsystem: Galactose metabolism